Glycine, serine and threonine metabolism in an organism or community that the file does not name
Subsystem of SRR9274971.asm1 (Gibbons-Lab/2021_microbiome_course_data), a genome-scale metabolic model of an organism or community that the file does not name. It holds 7 reactions and 13 genes.
The model file names no subsystems; reactions are grouped by the subsystem or pathway that their identifiers have in BiGG, VMH, KEGG or MetaCyc, so a group may be only a fragment of its pathway.

1. CHOLD3
   Choline + NADP+ => Betaine aldehyde + H+ + NADPH  (cytosol)
   Genes: k141_1068_321 or k141_728_2

2. Betaine-aldehyde dehydrogenase, EC 1.2.1.8
   Betaine aldehyde + H2O + NAD+ => Glycine betaine + 2 H+ + NADH  (cytosol)
   Genes: k141_861_1 or k141_898_4

3. DABAAT, EC 2.6.1.76
   L-2,4-Diaminobutanoate + 2-Oxoglutarate + H+ => L-Aspartate 4-semialdehyde + L-Glutamate  (cytosol)
   Genes: k141_281_8

4. Glycine-cleavage complex, EC 1.4.4.2
   Glycine + H+ + Lipoylprotein S2X => S Aminomethyldihydrolipoylprotein CH6NS2X + CO2  (cytosol)
   Genes: k141_410_2 or (k141_410_2 and k141_410_3) or (k141_410_2 and k141_410_4) or (k141_410_2 and k141_410_3 and k141_88_2)

5. 2-Oxobutanoate dehydrogenase, cytosolic
   2-Oxobutanoate + CoA + NAD+ => CO2 + NADH + Propanoyl-CoA  (cytosol)
   Genes: (k141_652_3 and k141_88_3) or (k141_88_2 and k141_88_3)

6. Serine racemase, EC 5.1.1.10, 5.1.1.18
   L-Serine <=> D-Serine  (cytosol)
   Genes: k141_163_20

7. L-serine ammonia-lyase, EC 4.3.1.15, 4.3.1.17, 4.3.1.19
   L-Serine => H+ + Ammonia + Pyruvate  (cytosol)
   Genes: k141_669_2

Genes: k141_861_1, k141_898_4, k141_1068_321, k141_728_2, k141_281_8, k141_410_2, k141_410_3, k141_410_4, k141_88_2, k141_652_3, k141_88_3, k141_163_20, k141_669_2